AGORA2 Helicobacter pylori CPY6311: Methionine and cysteine metabolism
Organism: Helicobacter pylori CPY6311
13 reactions and 13 genes.
Reactions are grouped by the subsystem they have in other AGORA2 strains.

1. 3-Mercaptopyruvate Sulfurtransferase (MCPST), EC 2.8.1.2
   hydrogen cyanide + 3-mercaptopyruvate -> H+ + Pyruvate + thiocyanate  (cytoplasm)
   Genes: DV50_RS08850 or OW489_RS00610 [WP_001155622.1] or WP_000376777.1
   KEGG R03106; MetaNetX MNXR101422

2. L-methionine-S-oxide reductase, reversible (METSOXR1r), EC 1.8.4.13, 1.8.4.14
   L-Methionine Sulfoxide + Reduced thioredoxin <-> H2O + L-methionine + Oxidized thioredoxin  (cytoplasm)
   Genes: DV50_RS03615
   MetaNetX MNXR83306

3. Methionine Adenosyltransferase (METAT), EC 2.5.1.6
   ATP + H2O + L-methionine -> S-Adenosyl-L-methionine + phosphate + Diphosphate  (cytoplasm)
   Genes: DV50_RS03490
   Rhea 21083; KEGG R00177; MetaNetX MNXR101407

4. S-adenosyl-L-methionine:S-adenosyl-L-methionine 3-amino-3-carboxypropyltransferase (AMTH3A3CPT)
   3 S-Adenosyl-L-methionine <-> 3 5-Methylthioadenosine + 4 H+ + Nicotianamine  (cytoplasm)
   Genes: WP_001871667.1

5. cysteine synthase (Thiosulfate) (CYSS3r), EC 2.5.1.47
   O-Acetyl-L-serine + Reduced thioredoxin + thiosulfate(2-) <-> Acetate + L-cysteine + H+ + Sulfite + Oxidized thioredoxin  (cytoplasm)
   Genes: WP_001871667.1
   MetaNetX MNXR82091

6. Cysteine Desulfhydrase (CYSDS), EC 4.4.1.1
   L-cysteine + H2O -> Hydrogen sulfide + Ammonium + Pyruvate  (cytoplasm)
   Genes: DV50_RS02870 or WP_001242790.1
   MetaNetX MNXR82085

7. cysteine synthase (CYSS), EC 2.5.1.47
   O-Acetyl-L-serine + Hydrogen sulfide -> Acetate + L-cysteine + H+  (cytoplasm)
   Genes: 992022.3.91_8.peg
   MetaNetX MNXR30965

8. 3-Mercaptopyruvate:Cyanide Sulfurtransferase (HMR_6515), EC 2.8.1.2
   3-mercaptopyruvate + Sulfite -> Pyruvate + thiosulfate(2-)  (cytoplasm)
   Genes: DV50_RS08850 or OW489_RS00610 [WP_001155622.1] or WP_000376777.1
   Rhea 21743; KEGG R03105

9. S-ribosylhomocysteine cleavage enzyme (RHCCE), EC 4.4.1.21
   S-Ribosyl-L-homocysteine -> 4,5-dihydroxy-2,3-pentanedione + L-homocysteine  (cytoplasm)
   Genes: DV50_RS02875 or WP_000856645.1
   MetaNetX MNXR4623

10. Cystathionine Beta-Synthase (CYSTS), EC 4.2.1.22
   L-homocysteine + L-serine -> L-cystathionine + H2O  (cytoplasm)
   Genes: 992022.3.91_8.peg
   Rhea 10115; KEGG R01290; MetaNetX MNXR97019

11. Cystathionine G-Lyase (CYSTGL), EC 4.4.1.1
   L-cystathionine + H2O -> 2-Oxobutanoate + L-cysteine + Ammonium  (cytoplasm)
   Genes: DV50_RS02870
   Rhea 14008; KEGG R01001; MetaNetX MNXR97012

12. Serine acetyltransferase (EC 2.3.1.30) (SERATi)
   Acetyl-CoA + L-serine -> O-Acetyl-L-serine + CoA  (cytoplasm)
   Genes: 992022.3.1213_1.peg
   MetaNetX MNXR4808

13. L-Serine Ammonia-Lyase Ec:4.3.1.17 (r0060)
   L-serine -> Ammonium + Pyruvate  (cytoplasm)
   Genes: DV50_RS03170 and DV50_RS03170
   MetaNetX MNXR84190